One subsystem of Mada85 (Talon-Jost/SynCom), a genome-scale metabolic model of an organism or community that the file does not name: 62 reactions and 7 genes.

reaction | equation | compartment | EC | gene rule | PMID
ATP:L-aspartate 4-phosphotransferase | ATP + L-Aspartate ⇌ ADP + 4-Phospho-L-aspartate | cytosol | 2.7.2.4 | gnl_DSMZ_unitig_0_quiver_consensus_2811297_2810086 | -
L-Aspartate-4-semialdehyde:NADP+ oxidoreductase (phosphorylating) | Phosphate + NADP + L-Aspartate4-semialdehyde ⇌ H+ + NADPH + 4-Phospho-L-aspartate | cytosol | 1.2.1.11 | gnl_DSMZ_unitig_0_quiver_consensus_1997944_1996913 | -
Succinyl-CoA:acetyl-CoA C-acyltransferase | CoA + 3-Oxoadipyl-CoA → Acetyl-CoA + Succinyl-CoA | cytosol | 2.3.1.9, 2.3.1.16 | gnl_DSMZ_unitig_0_quiver_consensus_1499749_1501008 or gnl_DSMZ_unitig_0_quiver_consensus_2292460_2293506 | -
acetyl-CoA:propanoyl-CoA 2-C-acetyltransferase | Acetyl-CoA + Propionyl-CoA ⇌ CoA + 2-Methylacetoacetyl-CoA | cytosol | 2.3.1.9, 2.3.1.16 | gnl_DSMZ_unitig_0_quiver_consensus_1499749_1501008 or gnl_DSMZ_unitig_0_quiver_consensus_2292460_2293506 | -
butanoyl-CoA:acetyl-CoA C-butanoyltransferase | Acetyl-CoA + Butyryl-CoA ⇌ CoA + 3-Oxohexanoyl-CoA | cytosol | 2.3.1.9, 2.3.1.16 | gnl_DSMZ_unitig_0_quiver_consensus_1499749_1501008 or gnl_DSMZ_unitig_0_quiver_consensus_2292460_2293506 | -
(S)-Hydroxyhexanoyl-CoA:NAD+ oxidoreductase | NAD + (S)-Hydroxyhexanoyl-CoA ⇌ H+ + NADH + 3-Oxohexanoyl-CoA | cytosol | 1.1.1.35 | gnl_DSMZ_unitig_0_quiver_consensus_3280824_3278668 or gnl_DSMZ_unitig_0_quiver_consensus_41899_44052 | -
Octanoyl-CoA:acetyl-CoA C-acyltransferase | Acetyl-CoA + Octanoyl-CoA ⇌ CoA + 3-Oxodecanoyl-CoA | cytosol | 2.3.1.9, 2.3.1.16 | gnl_DSMZ_unitig_0_quiver_consensus_1499749_1501008 or gnl_DSMZ_unitig_0_quiver_consensus_2292460_2293506 | -
(S)-Hydroxydecanoyl-CoA:NAD+ oxidoreductase | NAD + (S)-Hydroxydecanoyl-CoA ⇌ H+ + NADH + 3-Oxodecanoyl-CoA | cytosol | 1.1.1.35 | gnl_DSMZ_unitig_0_quiver_consensus_3280824_3278668 or gnl_DSMZ_unitig_0_quiver_consensus_41899_44052 | -
myristoyl-CoA:acetylCoA C-myristoyltransferase | Acetyl-CoA + Myristoyl-CoA ⇌ CoA + 3-Oxopalmitoyl-CoA | cytosol | 2.3.1.9, 2.3.1.16 | gnl_DSMZ_unitig_0_quiver_consensus_1499749_1501008 or gnl_DSMZ_unitig_0_quiver_consensus_2292460_2293506 | -
(S)-3-Hydroxyhexadecanoyl-CoA:NAD+ oxidoreductase | NAD + (S)-3-Hydroxyhexadecanoyl-CoA ⇌ H+ + NADH + 3-Oxopalmitoyl-CoA | cytosol | 1.1.1.35 | gnl_DSMZ_unitig_0_quiver_consensus_3280824_3278668 or gnl_DSMZ_unitig_0_quiver_consensus_41899_44052 | -
Decanoyl-CoA:acetyl-CoA C-acyltransferase | Acetyl-CoA + Decanoyl-CoA ⇌ CoA + 3-Oxododecanoyl-CoA | cytosol | 2.3.1.9, 2.3.1.16 | gnl_DSMZ_unitig_0_quiver_consensus_1499749_1501008 or gnl_DSMZ_unitig_0_quiver_consensus_2292460_2293506 | -
(S)-3-Hydroxydodecanoyl-CoA:NAD+ oxidoreductase | NAD + (S)-3-Hydroxydodecanoyl-CoA ⇌ H+ + NADH + 3-Oxododecanoyl-CoA | cytosol | 1.1.1.35 | gnl_DSMZ_unitig_0_quiver_consensus_3280824_3278668 or gnl_DSMZ_unitig_0_quiver_consensus_41899_44052 | -
Hexanoyl-CoA:acetyl-CoA C-acyltransferase | Acetyl-CoA + Hexanoyl-CoA ⇌ CoA + 3-Oxooctanoyl-CoA | cytosol | 2.3.1.9, 2.3.1.16 | gnl_DSMZ_unitig_0_quiver_consensus_1499749_1501008 or gnl_DSMZ_unitig_0_quiver_consensus_2292460_2293506 | -
(S)-Hydroxyoctanoyl-CoA:NAD+ oxidoreductase | NAD + (S)-Hydroxyoctanoyl-CoA ⇌ H+ + NADH + 3-Oxooctanoyl-CoA | cytosol | 1.1.1.35 | gnl_DSMZ_unitig_0_quiver_consensus_3280824_3278668 or gnl_DSMZ_unitig_0_quiver_consensus_41899_44052 | -
rxn03796 | CoA + Benzoyl acetyl-CoA ⇌ H+ + Acetyl-CoA + Benzoyl-CoA | cytosol | 2.3.1.9, 2.3.1.16 | gnl_DSMZ_unitig_0_quiver_consensus_1499749_1501008 or gnl_DSMZ_unitig_0_quiver_consensus_2292460_2293506 | -
Acyl-CoA:acetyl-CoA C-acyltransferase | Acetyl-CoA + Acyl-CoA ⇌ CoA + 3-Oxoacyl-CoA | cytosol | 2.3.1.9, 2.3.1.16 | gnl_DSMZ_unitig_0_quiver_consensus_1499749_1501008 or gnl_DSMZ_unitig_0_quiver_consensus_2292460_2293506 | -
(3S)-3-Hydroxyacyl-CoA:NAD+ oxidoreductase | NAD + (S)-3-Hydroxyacyl-CoA ⇌ H+ + NADH + 3-Oxoacyl-CoA | cytosol | 1.1.1.35 | gnl_DSMZ_unitig_0_quiver_consensus_3280824_3278668 or gnl_DSMZ_unitig_0_quiver_consensus_41899_44052 | -
Lauroyl-CoA:acetyl-CoA C-acyltransferase | Acetyl-CoA + Lauroyl-CoA ⇌ CoA + 3-Oxotetradecanoyl-CoA | cytosol | 2.3.1.9, 2.3.1.16 | gnl_DSMZ_unitig_0_quiver_consensus_1499749_1501008 or gnl_DSMZ_unitig_0_quiver_consensus_2292460_2293506 | -
(S)-3-Hydroxytetradecanoyl-CoA:NAD+ oxidoreductase | H+ + NADH + 3-Oxotetradecanoyl-CoA → NAD + (S)-3-Hydroxytetradecanoyl-CoA | cytosol | 1.1.1.35 | gnl_DSMZ_unitig_0_quiver_consensus_3280824_3278668 or gnl_DSMZ_unitig_0_quiver_consensus_41899_44052 | -
(S)-3-Hydroxytetradecanoyl-CoA hydro-lyase | (S)-3-Hydroxytetradecanoyl-CoA ⇌ H2O + (2E)-Tetradecenoyl-CoA | cytosol | 4.2.1.17 | gnl_DSMZ_unitig_0_quiver_consensus_3280824_3278668 or gnl_DSMZ_unitig_0_quiver_consensus_41899_44052 | -
rxn07681 | Acetyl-CoA + OPC6-CoA ⇌ CoA + 3-Oxo-OPC8-CoA | cytosol | 2.3.1.9, 2.3.1.16 | gnl_DSMZ_unitig_0_quiver_consensus_1499749_1501008 or gnl_DSMZ_unitig_0_quiver_consensus_2292460_2293506 | -
rxn07680 | NAD + 3-Hydroxy-OPC8-CoA ⇌ H+ + NADH + 3-Oxo-OPC8-CoA | cytosol | 1.1.1.35 | gnl_DSMZ_unitig_0_quiver_consensus_3280824_3278668 or gnl_DSMZ_unitig_0_quiver_consensus_41899_44052 | -
rxn07685 | Acetyl-CoA + OPC4-CoA ⇌ CoA + 3-Oxo-OPC6-CoA | cytosol | 2.3.1.9, 2.3.1.16 | gnl_DSMZ_unitig_0_quiver_consensus_1499749_1501008 or gnl_DSMZ_unitig_0_quiver_consensus_2292460_2293506 | -
rxn07684 | NAD + 3-Hydroxy-OPC6-CoA ⇌ H+ + NADH + 3-Oxo-OPC6-CoA | cytosol | 1.1.1.35 | gnl_DSMZ_unitig_0_quiver_consensus_3280824_3278668 or gnl_DSMZ_unitig_0_quiver_consensus_41899_44052 | -
rxn07689 | Acetyl-CoA + (+)-7-Isojasmonic acid CoA ⇌ CoA + 3-Oxo-OPC4-CoA | cytosol | 2.3.1.9, 2.3.1.16 | gnl_DSMZ_unitig_0_quiver_consensus_1499749_1501008 or gnl_DSMZ_unitig_0_quiver_consensus_2292460_2293506 | -
rxn07688 | NAD + 3-Hydroxy-OPC4-CoA ⇌ H+ + NADH + 3-Oxo-OPC4-CoA | cytosol | 1.1.1.35 | gnl_DSMZ_unitig_0_quiver_consensus_3280824_3278668 or gnl_DSMZ_unitig_0_quiver_consensus_41899_44052 | -
rxn07727 | Acetyl-CoA + (4Z,7Z,10Z,13Z,16Z,19Z)-Docosahexaenoyl-CoA ⇌ CoA + (6Z,9Z,12Z,15Z,18Z,21Z)-3-Oxotetracosahexa-6,9,12,15,18,21-enoyl-CoA | cytosol | 2.3.1.9, 2.3.1.16 | gnl_DSMZ_unitig_0_quiver_consensus_1499749_1501008 or gnl_DSMZ_unitig_0_quiver_consensus_2292460_2293506 | -
rxn07743 | Acetyl-CoA + (4Z,7Z,10Z,13Z,16Z)-Docosapentaenoyl-CoA ⇌ CoA + (6Z,9Z,12Z,15Z,18Z)-3-Oxotetracosapenta-6,9,12,15,18-enoyl-CoA | cytosol | 2.3.1.9, 2.3.1.16 | gnl_DSMZ_unitig_0_quiver_consensus_1499749_1501008 or gnl_DSMZ_unitig_0_quiver_consensus_2292460_2293506 | -
7-methyl-3-oxo-6-octenoyl-CoA:acetyl-CoA C-acyltransferase | CoA + 7-Methyl-3-oxo-6-octenoyl-CoA ⇌ Acetyl-CoA + 5-Methylhex-4-enoyl-CoA | cytosol | 2.3.1.9, 2.3.1.16 | gnl_DSMZ_unitig_0_quiver_consensus_1499749_1501008 or gnl_DSMZ_unitig_0_quiver_consensus_2292460_2293506 | -
3-methylcrotonyl-CoA:acetyl-CoA C-acyltransferase | CoA + 5-Methyl-3-oxo-4-hexenoyl-CoA ⇌ H+ + Acetyl-CoA + Dimethylacryloyl-CoA | cytosol | 2.3.1.9, 2.3.1.16 | gnl_DSMZ_unitig_0_quiver_consensus_1499749_1501008 or gnl_DSMZ_unitig_0_quiver_consensus_2292460_2293506 | -
3-Hydroxyisopentyl-CoA hydro-lyase | 3-Hydroxyisovaleryl-CoA ⇌ H2O + H+ + Dimethylacryloyl-CoA | cytosol | 4.2.1.17 | gnl_DSMZ_unitig_0_quiver_consensus_3280824_3278668 or gnl_DSMZ_unitig_0_quiver_consensus_41899_44052 | -
(S)-3-Hydroxybutanoyl-CoA:NAD+ oxidoreductase | NAD + (S)-3-Hydroxybutyryl-CoA ⇌ H+ + NADH + Acetoacetyl-CoA | cytosol | 1.1.1.35 | gnl_DSMZ_unitig_0_quiver_consensus_3280824_3278668 or gnl_DSMZ_unitig_0_quiver_consensus_41899_44052 | -
3-Hydroxypropionyl-CoA hydro-lyase | 3-Hydroxypropanoyl-CoA ⇌ H2O + Acrylyl-CoA | cytosol | 4.2.1.17 | gnl_DSMZ_unitig_0_quiver_consensus_3280824_3278668 or gnl_DSMZ_unitig_0_quiver_consensus_41899_44052 or gnl_DSMZ_unitig_0_quiver_consensus_708447_707575 | -
(S)-3-Hydroxydodecanoyl-CoA hydro-lyase | (S)-3-Hydroxydodecanoyl-CoA ⇌ H2O + (2E)-Dodecenoyl-CoA | cytosol | 4.2.1.17 | gnl_DSMZ_unitig_0_quiver_consensus_3280824_3278668 or gnl_DSMZ_unitig_0_quiver_consensus_41899_44052 | -
(2S,3S)-3-Hydroxy-2-methylbutanoyl-CoA hydro-liase | 2-methyl-3-hydroxy-butyryl-CoA ⇌ H2O + Tiglyl-CoA | cytosol | 4.2.1.17 | gnl_DSMZ_unitig_0_quiver_consensus_3280824_3278668 or gnl_DSMZ_unitig_0_quiver_consensus_41899_44052 | -
Enoyl-CoA-hydratase-1 | H2O + H+ + Tiglyl-CoA ⇌ 3-Hydroxy-2-methyl-butyryl-CoA | cytosol | 4.2.1.17 | gnl_DSMZ_unitig_0_quiver_consensus_3280824_3278668 or gnl_DSMZ_unitig_0_quiver_consensus_41899_44052 | -
(S)-3-Hydroxyisobutyryl-CoA hydro-lyase | H2O + Methacrylyl-CoA ⇌ (S)-3-Hydroxyisobutyryl-CoA | cytosol | 4.2.1.17 | gnl_DSMZ_unitig_0_quiver_consensus_3280824_3278668 or gnl_DSMZ_unitig_0_quiver_consensus_41899_44052 | -
(S)-3-Hydroxyhexadecanoyl-CoA hydro-lyase | (S)-3-Hydroxyhexadecanoyl-CoA ⇌ H2O + (2E)-Hexadecenoyl-CoA | cytosol | 4.2.1.17 | gnl_DSMZ_unitig_0_quiver_consensus_3280824_3278668 or gnl_DSMZ_unitig_0_quiver_consensus_41899_44052 | -
(S)-Hydroxydecanoyl-CoA hydro-lyase | (S)-Hydroxydecanoyl-CoA ⇌ H2O + (2E)-Decenoyl-CoA | cytosol | 4.2.1.17 | gnl_DSMZ_unitig_0_quiver_consensus_3280824_3278668 or gnl_DSMZ_unitig_0_quiver_consensus_41899_44052 | -
(S)-Hydroxyoctanoyl-CoA hydro-lyase | (S)-Hydroxyoctanoyl-CoA ⇌ H2O + (2E)-Octenoyl-CoA | cytosol | 4.2.1.17 | gnl_DSMZ_unitig_0_quiver_consensus_3280824_3278668 or gnl_DSMZ_unitig_0_quiver_consensus_41899_44052 | -
(S)-Hydroxyhexanoyl-CoA hydro-lyase | (S)-Hydroxyhexanoyl-CoA ⇌ H2O + (2E)-Hexenoyl-CoA | cytosol | 4.2.1.17 | gnl_DSMZ_unitig_0_quiver_consensus_3280824_3278668 or gnl_DSMZ_unitig_0_quiver_consensus_41899_44052 | -
3alpha,7alpha,24-trihydroxy-5beta-cholestanoyl-CoA:NAD+ oxidoreductase | NAD + 3alpha,7alpha,24-Trihydroxy-5beta-cholestanoyl-CoA ⇌ H+ + NADH + 3alpha,7alpha-Dihydroxy-5beta-24-oxocholestanoyl-CoA | cytosol | 1.1.1.35 | gnl_DSMZ_unitig_0_quiver_consensus_3280824_3278668 or gnl_DSMZ_unitig_0_quiver_consensus_41899_44052 | -
acetyl-CoA C-acyltransferase, putative / 3-ketoacyl-CoA thiolase, putative | CoA + 3alpha,7alpha-Dihydroxy-5beta-24-oxocholestanoyl-CoA → Propionyl-CoA + Chenodeoxyglycocholoyl-CoA | cytosol | 2.3.1.9, 2.3.1.16 | gnl_DSMZ_unitig_0_quiver_consensus_1499749_1501008 or gnl_DSMZ_unitig_0_quiver_consensus_2292460_2293506 | -
3alpha,7alpha,12alpha,24-tetrahydroxy-5beta-cholestanoyl-CoA:NAD+ oxidoreductase | NAD + 3alpha,7alpha,12alpha,24-Tetrahydroxy-5beta-cholestanoyl-CoA ⇌ H+ + NADH + 3alpha,7alpha,12alpha-Trihydroxy-5beta-24-oxocholestanoyl-CoA | cytosol | 1.1.1.35 | gnl_DSMZ_unitig_0_quiver_consensus_3280824_3278668 or gnl_DSMZ_unitig_0_quiver_consensus_41899_44052 | -
3alpha,7alpha,12alpha,24-tetrahydroxy-5beta-cholestanoyl-CoA:NAD+ oxidoreductase | NAD + (24R,25R)-3alpha,7alpha,12alpha,24-Tetrahydroxy-5beta-cholestan-26- oyl-CoA ⇌ H+ + NADH + 3alpha,7alpha,12alpha-Trihydroxy-5beta-24-oxocholestanoyl-CoA | cytosol | 1.1.1.35 | gnl_DSMZ_unitig_0_quiver_consensus_3280824_3278668 or gnl_DSMZ_unitig_0_quiver_consensus_41899_44052 | -
(3S)-3-Hydroxyacyl-CoA:NAD+ oxidoreductase | NAD + (Hydroxymethylphenyl)succinyl-CoA ⇌ H+ + NADH + Benzoylsuccinyl-CoA | cytosol | 1.1.1.35 | gnl_DSMZ_unitig_0_quiver_consensus_3280824_3278668 or gnl_DSMZ_unitig_0_quiver_consensus_41899_44052 | -
cis-2-Methyl-5-isopropylhexa-2,5-dienoyl-CoA hydro-lyase | H2O + cis-2-Methyl-5-isopropylhexa-2,5-dienoyl-CoA ⇌ 3-Hydroxy-2,6-dimethyl-5-methylene-heptanoyl-CoA | cytosol | 4.2.1.17 | gnl_DSMZ_unitig_0_quiver_consensus_3280824_3278668 or gnl_DSMZ_unitig_0_quiver_consensus_41899_44052 | -
trans-2-Methyl-5-isopropylhexa-2,5-dienoyl-CoA hydro-lyase | H2O + trans-2-Methyl-5-isopropylhexa-2,5-dienoyl-CoA ⇌ 3-Hydroxy-2,6-dimethyl-5-methylene-heptanoyl-CoA | cytosol | 4.2.1.17 | gnl_DSMZ_unitig_0_quiver_consensus_3280824_3278668 or gnl_DSMZ_unitig_0_quiver_consensus_41899_44052 | -
(S)-3-hydroxyacyl-CoA:NAD+ oxidoreductase | H+ + NADH + 3-Oxoadipyl-CoA → NAD + (3S)-3-Hydroxyadipyl-CoA | cytosol | 1.1.1.35 | gnl_DSMZ_unitig_0_quiver_consensus_3280824_3278668 or gnl_DSMZ_unitig_0_quiver_consensus_41899_44052 | -
(3S)-3-hydroxyacyl-CoA hydro-lyase | H2O + 5-Carboxy-2-pentenoyl-CoA ⇌ H+ + (3S)-3-Hydroxyadipyl-CoA | cytosol | 4.2.1.17 | gnl_DSMZ_unitig_0_quiver_consensus_3280824_3278668 or gnl_DSMZ_unitig_0_quiver_consensus_41899_44052 | -
(3S)-3-Hydroxyacyl-CoA hydro-lyase | (S)-3-Hydroxyacyl-CoA ⇌ H2O + trans-2-Enoyl-CoA | cytosol | 4.2.1.17 | gnl_DSMZ_unitig_0_quiver_consensus_3280824_3278668 or gnl_DSMZ_unitig_0_quiver_consensus_41899_44052 | -
(3R)-3-Hydroxyacyl-CoA hydro-lyase | (R)-3-Hydroxyacyl-CoA ⇌ H2O + cis-2,3-Dehydroacyl-CoA | cytosol | 4.2.1.17 | gnl_DSMZ_unitig_0_quiver_consensus_3280824_3278668 or gnl_DSMZ_unitig_0_quiver_consensus_41899_44052 | -
rxn07679 | 3-Hydroxy-OPC8-CoA ⇌ H2O + trans-2-Enoyl-OPC8-CoA | cytosol | 4.2.1.17 | gnl_DSMZ_unitig_0_quiver_consensus_3280824_3278668 or gnl_DSMZ_unitig_0_quiver_consensus_41899_44052 | -
rxn07683 | 3-Hydroxy-OPC6-CoA ⇌ H2O + trans-2-Enoyl-OPC6-CoA | cytosol | 4.2.1.17 | gnl_DSMZ_unitig_0_quiver_consensus_3280824_3278668 or gnl_DSMZ_unitig_0_quiver_consensus_41899_44052 | -
rxn07687 | 3-Hydroxy-OPC4-CoA ⇌ H2O + trans-2-Enoyl-OPC4-CoA | cytosol | 4.2.1.17 | gnl_DSMZ_unitig_0_quiver_consensus_3280824_3278668 or gnl_DSMZ_unitig_0_quiver_consensus_41899_44052 | -
3-hydroxy-5-methylhex-4-enoyl-CoA hydro-lyase | H2O + (2E)-5-Methylhexa-2,4-dienoyl-CoA ⇌ 3-Hydroxy-5-methylhex-4-enoyl-CoA | cytosol | 4.2.1.17 | gnl_DSMZ_unitig_0_quiver_consensus_3280824_3278668 or gnl_DSMZ_unitig_0_quiver_consensus_41899_44052 | -
3-hydroxy-5-methylhex-4-enoyl-CoA:NAD+ oxidoreductase | NAD + 3-Hydroxy-5-methylhex-4-enoyl-CoA ⇌ H+ + NADH + 5-Methyl-3-oxo-4-hexenoyl-CoA | cytosol | 1.1.1.35 | gnl_DSMZ_unitig_0_quiver_consensus_3280824_3278668 or gnl_DSMZ_unitig_0_quiver_consensus_41899_44052 | -
3-hydroxyacyl-CoA dehydratase (3-hydroxyoctadecanoyl-CoA) | (S)-3-Hydroxyoctadecanoyl-CoA ⇌ H2O + (2E)-Octadecenoyl-CoA | cytosol | 4.2.1.17 | gnl_DSMZ_unitig_0_quiver_consensus_3280824_3278668 or gnl_DSMZ_unitig_0_quiver_consensus_41899_44052 | -
3-hydroxyacyl-CoA dehydrogenase (3-oxooctadecanoyl-CoA) | NAD + (S)-3-Hydroxyoctadecanoyl-CoA → H+ + NADH + 3-Oxostearoyl-CoA | cytosol | 1.1.1.35 | gnl_DSMZ_unitig_0_quiver_consensus_3280824_3278668 or gnl_DSMZ_unitig_0_quiver_consensus_41899_44052 | -
3-ketoacyl-CoA thiolase | CoA + 3-Oxostearoyl-CoA → H+ + Acetyl-CoA + Palmitoyl-CoA | cytosol | 2.3.1.9, 2.3.1.16 | gnl_DSMZ_unitig_0_quiver_consensus_1499749_1501008 or gnl_DSMZ_unitig_0_quiver_consensus_2292460_2293506 | -
Enoyl-CoA hydratase | H2O + H+ + Methacrylyl-CoA ⇌ 3-Hydroxyisobutyryl-CoA | cytosol | 4.2.1.17 | gnl_DSMZ_unitig_0_quiver_consensus_3280824_3278668 or gnl_DSMZ_unitig_0_quiver_consensus_41899_44052 | -
3-Hydroxy-2-methylpropanoate:NAD+ oxidoreductase | NAD + (2R)-3-hydroxy-2-methylpropanoate ⇌ H+ + NADH + (2S)-2-methyl-3-oxopropanoate | cytosol | 1.1.1.35 | gnl_DSMZ_unitig_0_quiver_consensus_3280824_3278668 or gnl_DSMZ_unitig_0_quiver_consensus_41899_44052 | -

Subsystem: platensimycin biosynthesis